AGORA2 Escherichia coli KTE124: Primary amine metabolism
Organism: Escherichia coli KTE124
4 reactions and 6 genes.

- H2O + N-Methyl-2-oxoglutaramate <=> 2-Oxoglutarate + methylammonium in the cytosol. N-Methyl-2-oxoglutaramate methylamidohydrolase, encoded by WIM_RS03595 or WP_001297937.1.
- p-Hydroxyphenylethanolamine <=> (4-hydroxyphenyl)acetaldehyde + Ammonium in the cytosol. Octopamine hydro-lyase (deaminating), encoded by WP_001529341.1 or WIM_RS11495.
- FAD + H2O + trimethylamine => FADH2 + H+ + Trimethylamine N-oxide in the cytosol. NADH:trimethylamine-N-oxide oxidoreductase, irreversible, encoded by WIM_RS13910 or WIM_RS18535.
- 2 H+ + NADH + Trimethylamine N-oxide => H2O + NAD+ + trimethylamine in the cytosol. NADH:trimethylamine-N-oxide oxidorductase, irreversible, encoded by WIM_RS18535 or WIM_RS13910.